AGORA2 Acinetobacter baumannii AB 909 02 7: Purine catabolism
Organism: Acinetobacter baumannii AB 909 02 7
13 reactions and 13 genes.

1. 5aizc decarboxylase, EC 4.1.1.21
   5-amino-1-(5-phospho-D-ribosyl)imidazole-4-carboxylate + proton => 5-amino-1-(5-phospho-D-ribosyl)imidazole + Carbon dioxide  (cytosol)
   Genes: (B766_RS0112160 and B766_RS0112155) or B766_RS0112160 or B766_RS0112155

2. Adenosine Deaminase, EC 3.5.4.4
   Adenosine + Water + proton => Inosine + Ammonium  (cytosol)
   Genes: B766_RS0116100 or B766_RS0100960

3. Purine-Nucleoside Phosphorylase (Inosine), EC 2.4.2.1, 2.4.2.15
   Inosine + hydrogenphosphate <=> Hypoxanthine + alpha-D-Ribose 1-phosphate  (cytosol)
   Genes: B766_RS0101790

4. Purine-Nucleoside Phosphorylase (Deoxyinosine), EC 2.4.2.1, 2.4.2.4
   Deoxyinosine + hydrogenphosphate <=> 2-Deoxy-D-ribose 1-phosphate + Hypoxanthine  (cytosol)
   Genes: B766_RS0101790

5. Purine-Nucleoside Phosphorylase (Deoxyadenosine), EC 2.4.2.1
   2-deoxyadenosine + hydrogenphosphate <=> 2-Deoxy-D-ribose 1-phosphate + Adenine  (cytosol)
   Genes: B766_RS0101790

6. Purine-Nucleoside Phosphorylase (Deoxyguanosine), EC 2.4.2.1, 2.4.2.4
   Deoxyguanosine + hydrogenphosphate <=> 2-Deoxy-D-ribose 1-phosphate + Guanine  (cytosol)
   Genes: B766_RS0101790

7. Guanine Deaminase, EC 3.5.4.3
   Guanine + Water + proton => Ammonium + Xanthine  (cytosol)
   Genes: B766_RS0112110

8. xanthine phosphoribosyltransferase, EC 2.4.2.22, 2.4.2.8
   5-Phospho-alpha-D-ribose 1-diphosphate + Xanthine => Diphosphate + Xanthosine 5-phosphate  (cytosol)
   Genes: B766_RS0112100 or B766_RS0111090

9. Xanthine:NAD+ Oxidoreductase, EC 1.17.1.4
   Water + Nicotinamide adenine dinucleotide + Xanthine => proton + Nicotinamide adenine dinucleotide - reduced + Urate  (cytosol)
   Genes: B766_RS0106495 and B766_RS0106490 and B766_RS0106495

10. Purine-Nucleoside Phosphorylase (Guanosine), EC 2.4.2.1, 2.4.2.15
   Guanosine + hydrogenphosphate <=> Guanine + alpha-D-Ribose 1-phosphate  (cytosol)
   Genes: B766_RS0101790

11. Allantoate amidinohydrolase, EC 3.5.3.4
   allantoate + Water <=> (-)-Ureidoglycolate + Urea  (cytosol)
   Genes: B766_RS0100685

12. (S)(+)-Allantoin racemase
   Allantoin <=> (R)-Allantoin  (cytosol)
   Genes: B766_RS0103550

13. 5-Nucleotidase (IMP), EC 3.1.3.5, 3.1.3.99
   Water + IMP => Inosine + hydrogenphosphate  (cytosol)
   Genes: B766_RS0118915